Reactions with no subsystem in Hafnia alvei FB1
Subsystem of AGORA2 Hafnia alvei FB1, a genome-scale metabolic model of Hafnia alvei FB1, version 2.01. It holds 1 reaction.

1. bio1
   0.0079397 10-Formyltetrahydrofolate + 0.0079397 2-Demethylmenaquinone 8 + 0.0079397 5-Methyltetrahydrofolate + 0.0079397 acyl carrier protein + 0.0018061 Peptidoglycan polymer (n subunits) + 0.0079397 Adenosylcobalamin + 0.26756 L-alanine + 0.0079397 S-Adenosyl-L-methionine + 0.1934 L-arginine + 0.14833 L-asparagine + 0.14833 L-aspartate + 41.2914 ATP + 0.0079397 calcium(2+) + 0.0079397 Chloride + 0.0085871 cardiolipin (tetraoctadecanoyl, n-C18:0) + 0.0085871 cardiolipin (14-methyl-hexadecanoyl, anteiso-C17) + 0.0085871 cardiolipin (15-methyl-hexadecanoyl, iso-C17) + 0.0079397 CoA + 0.0079397 Co2+ + 0.025039 core oligosaccharide lipid A + 0.026124 CTP + 0.0079397 Cu2+ + 0.056954 L-cysteine + 0.013706 dATP + 0.013168 dCTP + 0.013168 dGTP + DNA replication + 0.013706 dTTP + 0.0079397 FAD + 0.0079397 Fe2+ + 0.0079397 Fe3+ + 0.261 L-glutamine + 0.261 L-glutamate + 0.40933 Glycine + 0.0079397 Reduced glutathione + 0.042403 GTP + 41.257 H+ + 0.081948 L-histidine + 0.27043 L-isoleucine + 0.0079397 potassium + 0.02504 KDO(2)-lipid IV(A) with laurate + 0.34746 L-leucine + 0.3237 L-lysine + 0.1135 L-methionine + 0.0079397 magnesium + 0.0079397 Mn2+ + 0.0079397 Menaquinone 8 + 0.0079397 NAD+ + 0.0079397 NADP+ + 0.0085871 phosphatidylethanolamine (dioctadecanoyl, n-C18:0) + 0.0085871 Phosphatidylethanolamine (14-methyl-hexadecanoyl, anteiso-C17) + 0.0085871 Phosphatidylethanolamine (15-methyl-hexadecanoyl, iso-C17) + 0.0085871 Phosphatidylglycerol (dioctadecanoyl, n-C18:0) + 0.0085871 Phosphatidylglycerol (14-methyl-hexadecanoyl, anteiso-C17) + 0.0085871 Phosphatidylglycerol (15-methyl-hexadecanoyl, iso-C17) + 0.17619 L-phenylalanine + 0.0079397 Protoheme + 0.16103 L-proline + Protein biosynthesis + 0.0079397 Putrescine + 0.0079397 Pyridoxal 5-phosphate + 0.0079397 Ubiquinone-8 + 0.0079397 Riboflavin + RNA transcription + 0.21675 L-serine + 0.0079397 Siroheme + 0.0079397 sulfate + 0.0079397 Spermidine + 0.0079397 5,6,7,8-Tetrahydrofolate + 0.0079397 Thiamine diphosphate + 0.18684 L-threonine + 0.054496 L-tryptophan + 0.11104 L-tyrosine + 0.0018061 Undecaprenyl diphosphate + 0.028225 UTP + 0.30772 L-valine + 0.0079397 Zinc -> 0.0072242 Peptidoglycan polymer (n-1 subunits) + 41.257 ADP + 0.0079397 apoprotein + Produced biomass + 0.0079397 Cobinamide + 0.0079397 5,6-Dimethylbenzimidazole + 45.354 H2O + 41.2491 phosphate + 0.18489 Diphosphate  (cytoplasm)